AGORA 1.03 Grimontia hollisae CIP 101886: CoA synthesis
Organism: Grimontia hollisae CIP 101886
13 reactions and 12 genes.

1. ATP:Pantothenate 4-Phosphotransferase
   ATP + pantetheine ⇌ ADP + H+ + Pantetheine 4-phosphate  (cytosol)
   Genes: g.2925.peg.2248

2. Phosphopantetheine Adenylyltransferase (Ec 2.7.7.3)
   ATP + H+ + Pantetheine 4-phosphate → Dephospho-CoA + Diphosphate  (cytosol)
   Genes: 675812.3.peg.475

3. Dephospho Coenzyme A Kinase, EC 2.7.1.24
   ATP + Dephospho-CoA → ADP + CoA + H+  (cytosol)
   Genes: 675812.3.peg.785

4. 2 dehydropantoate formaldehyde lyase 3 methyl 2 oxobutanoate forming
   2-Dehydropantoate ⇌ 3-methyl-2-oxobutanoate + formaldehyde  (cytosol)
   Genes: g.2925.peg.1861

5. 3-methyl-2-oxobutanoate hydroxymethyltransferase, EC 2.1.2.11
   3-methyl-2-oxobutanoate + H2O + 5,10-Methylenetetrahydrofolate → 2-Dehydropantoate + 5,6,7,8-Tetrahydrofolate  (cytosol)
   Genes: 675812.3.peg.754

6. 2 dehydropantoate 2 reductase
   2-Dehydropantoate + H+ + NADPH ⇌ NADP+ + (R)-Pantoate  (cytosol)
   Genes: 675812.3.peg.1754

7. pantothenate synthase, EC 6.3.2.1
   beta-alanine + ATP + (R)-Pantoate → AMP + H+ + (R)-Pantothenate + Diphosphate  (cytosol)
   Genes: 675812.3.peg.755

8. Pantothenate Kinase, EC 2.7.1.33
   ATP + (R)-Pantothenate → D-4-Phosphopantothenate + ADP + H+  (cytosol)
   Genes: 675812.3.peg.329

9. Phosphopantothenate-Cysteine Ligase, EC 6.3.2, 6.3.2.5
   D-4-Phosphopantothenate + ATP + L-cysteine → N-((R)-4-Phosphopantothenoyl)-L-cysteine + AMP + H+ + Diphosphate  (cytosol)
   Genes: 675812.3.peg.481

10. Phosphopantothenoylcysteine Decarboxylase, EC 4.1.1.36
   N-((R)-4-Phosphopantothenoyl)-L-cysteine + H+ → CO2 + Pantetheine 4-phosphate  (cytosol)
   Genes: 675812.3.peg.481

11. (R)-4-Phosphopantothenate:L-Cysteine Ligase Ec:6.3.2.5
   D-4-Phosphopantothenate + CTP + L-cysteine → N-((R)-4-Phosphopantothenoyl)-L-cysteine + CMP + H+ + Diphosphate  (cytosol)
   Genes: g.2925.peg.3244

12. acyl-carrier protein synthase, EC 2.7.8.7
   apoprotein + CoA → acyl carrier protein + H+ + adenosine 3,5-bismonophosphate(4-)  (cytosol)
   Genes: g.2925.peg.3269

13. [acyl-carrier-protein] phosphodiesterase, EC 3.1.4.14
   acyl carrier protein + H2O → apoprotein + H+ + Pantetheine 4-phosphate  (cytosol)
   Genes: g.2925.peg.876

Genes: g.2925.peg.1861, g.2925.peg.3269, g.2925.peg.876, 675812.3.peg.785, 675812.3.peg.1754, 675812.3.peg.754, 675812.3.peg.755, 675812.3.peg.329, 675812.3.peg.481, 675812.3.peg.475, g.2925.peg.2248, g.2925.peg.3244